# Biosynthesis of secondary metabolites - Mesorhizobium sp. 8 (part 1 of 2)
KEGG pathway mesr01110
Organism: Mesorhizobium sp. 8 (Prokaryotes > Bacteria > Alphaproteobacteria > Mesorhizobium)
Projected from a reference pathway through KEGG orthologs, so not all of it need apply to this organism.
Only part of this genome's gene assignments is listed here.
Class: Pathway map

Valine/isoleucine biosynthesis, pyruvate => valine / 2-oxobutanoate => isoleucine (module M00019, complete in this genome):
1. Pyruvate <=> (S)-2-Acetolactate. (S)-2-Acetolactate + CO2 <=> 2 Pyruvate (R00226, EC 2.2.1.6). Catalysed by acetolactate synthase I/III small subunit: ilvN (FGU64_05875).
2. (S)-2-Acetolactate <=> 3-Hydroxy-3-methyl-2-oxobutanoic acid (R05071, EC 1.1.1.86). Catalysed by ketol-acid reductoisomerase: ilvC (FGU64_05800).
3. 3-Hydroxy-3-methyl-2-oxobutanoic acid <=> (R)-2,3-Dihydroxy-3-methylbutanoate. (R)-2,3-Dihydroxy-3-methylbutanoate + NADP+ <=> 3-Hydroxy-3-methyl-2-oxobutanoic acid + NADPH + H+ (R04440, EC 1.1.1.86). Catalysed by ketol-acid reductoisomerase: ilvC.
- Alternative to steps 2-3: (S)-2-Acetolactate => (R)-2,3-Dihydroxy-3-methylbutanoate. (R)-2,3-Dihydroxy-3-methylbutanoate + NADP+ <=> (S)-2-Acetolactate + NADPH + H+ (R04439, EC 1.1.1.86). Catalysed by ketol-acid reductoisomerase: ilvC.
4. (R)-2,3-Dihydroxy-3-methylbutanoate <=> 3-Methyl-2-oxobutanoic acid. (R)-2,3-Dihydroxy-3-methylbutanoate <=> 3-Methyl-2-oxobutanoic acid + H2O (R04441, EC 4.2.1.9). Catalysed by dihydroxy-acid dehydratase: ilvD (FGU64_18435).
5. 3-Methyl-2-oxobutanoic acid <=> L-Valine. L-Valine + 2-Oxoglutarate <=> 3-Methyl-2-oxobutanoic acid + L-Glutamate (R01214, EC 2.6.1.42). Catalysed by branched-chain amino acid aminotransferase: FGU64_07220, FGU64_22830.
6. New starting compound: 2-Oxobutanoate <=> (S)-2-Aceto-2-hydroxybutanoate. Pyruvate + 2-Oxobutanoate <=> (S)-2-Aceto-2-hydroxybutanoate + CO2 (R08648, EC 2.2.1.6). Catalysed by acetolactate synthase I/III small subunit: ilvN.
7. (S)-2-Aceto-2-hydroxybutanoate <=> (R)-3-Hydroxy-3-methyl-2-oxopentanoate (R05069, EC 1.1.1.86). Catalysed by ketol-acid reductoisomerase: ilvC.
8. (R)-3-Hydroxy-3-methyl-2-oxopentanoate <=> (R)-2,3-Dihydroxy-3-methylpentanoate. (R)-2,3-Dihydroxy-3-methylpentanoate + NADP+ <=> (R)-3-Hydroxy-3-methyl-2-oxopentanoate + NADPH + H+ (R05068, EC 1.1.1.86). Catalysed by ketol-acid reductoisomerase: ilvC.
9. (R)-2,3-Dihydroxy-3-methylpentanoate <=> (S)-3-Methyl-2-oxopentanoic acid. (R)-2,3-Dihydroxy-3-methylpentanoate <=> (S)-3-Methyl-2-oxopentanoic acid + H2O (R05070, EC 4.2.1.9). Catalysed by dihydroxy-acid dehydratase: ilvD.
10. (S)-3-Methyl-2-oxopentanoic acid <=> L-Isoleucine. L-Isoleucine + 2-Oxoglutarate <=> (S)-3-Methyl-2-oxopentanoic acid + L-Glutamate (R02199, EC 2.6.1.42). Catalysed by branched-chain amino acid aminotransferase: FGU64_07220, FGU64_22830.

Histidine biosynthesis, PRPP => histidine (module M00026, complete in this genome):
1. 5-Phospho-alpha-D-ribose 1-diphosphate <=> 1-(5-Phospho-D-ribosyl)-ATP. Reaction R01071.
2. 1-(5-Phospho-D-ribosyl)-ATP <=> Phosphoribosyl-AMP. Reaction R04035.
3. Phosphoribosyl-AMP <=> 5-(5-Phospho-D-ribosylaminoformimino)-1-(5-phosphoribosyl)-imidazole-4-carboxamide. Phosphoribosyl-AMP + H2O <=> 5-(5-Phospho-D-ribosylaminoformimino)-1-(5-phosphoribosyl)-imidazole-4-carboxamide (R04037, EC 3.5.4.19). Catalysed by phosphoribosyl-AMP cyclohydrolase: hisI (FGU64_02160).
4. 5-(5-Phospho-D-ribosylaminoformimino)-1-(5-phosphoribosyl)-imidazole-4-carboxamide <=> N-(5'-Phospho-D-1'-ribulosylformimino)-5-amino-1-(5''-phospho-D-ribosyl)-4-imidazolecarboxamide (R04640, EC 5.3.1.16). Catalysed by phosphoribosylformimino-5-aminoimidazole carboxamide ribotide isomerase: hisA (FGU64_16085).
5. N-(5'-Phospho-D-1'-ribulosylformimino)-5-amino-1-(5''-phospho-D-ribosyl)-4-imidazolecarboxamide <=> D-erythro-1-(Imidazol-4-yl)glycerol 3-phosphate. N-(5'-Phospho-D-1'-ribulosylformimino)-5-amino-1-(5''-phospho-D-ribosyl)-4-imidazolecarboxamide + L-Glutamine <=> D-erythro-1-(Imidazol-4-yl)glycerol 3-phosphate + 1-(5'-Phosphoribosyl)-5-amino-4-imidazolecarboxamide + L-Glutamate (R04558, EC 4.3.2.10). Catalysed by imidazole glycerol-phosphate synthase subunit HisF: hisF (FGU64_16075); imidazole glycerol-phosphate synthase subunit HisH: hisH (FGU64_16095).
6. D-erythro-1-(Imidazol-4-yl)glycerol 3-phosphate <=> 3-(Imidazol-4-yl)-2-oxopropyl phosphate. D-erythro-1-(Imidazol-4-yl)glycerol 3-phosphate <=> 3-(Imidazol-4-yl)-2-oxopropyl phosphate + H2O (R03457, EC 4.2.1.19). Catalysed by imidazoleglycerol-phosphate dehydratase: hisB (FGU64_16105).
7. 3-(Imidazol-4-yl)-2-oxopropyl phosphate <=> L-Histidinol phosphate. L-Histidinol phosphate + 2-Oxoglutarate <=> 3-(Imidazol-4-yl)-2-oxopropyl phosphate + L-Glutamate (R03243, EC 2.6.1.9). Catalysed by histidinol-phosphate aminotransferase: FGU64_00055, FGU64_12400.
8. L-Histidinol phosphate <=> L-Histidinol. L-Histidinol phosphate + H2O <=> L-Histidinol + Orthophosphate (R03013, EC 3.1.3.15). Catalysed by histidinol-phosphatase: hisN (FGU64_09260).
9. L-Histidinol <=> L-Histidinal. L-Histidinol + NAD+ <=> L-Histidinal + NADH + H+ (R03012, EC 1.1.1.23). Catalysed by histidinol dehydrogenase: hisD (FGU64_18325).
10. L-Histidinal <=> L-Histidine. L-Histidinal + H2O + NAD+ <=> L-Histidine + NADH + H+ (R01163, EC 1.1.1.23). Catalysed by histidinol dehydrogenase: hisD.

Glyoxylate cycle (module M00012, complete in this genome):
1. Acetyl-CoA + Oxaloacetate <=> Citrate. Citrate + CoA <=> Acetyl-CoA + H2O + Oxaloacetate (R00351, EC 2.3.3.1). Catalysed by citrate synthase: gltA (FGU64_03855).
2. Citrate <=> cis-Aconitate. Citrate <=> cis-Aconitate + H2O (R01325, EC 4.2.1.3). Catalysed by aconitate hydratase A / 2-methylisocitrate dehydratase: acnA (FGU64_14090).
3. cis-Aconitate <=> Isocitrate. Isocitrate <=> cis-Aconitate + H2O (R01900, EC 4.2.1.3). Catalysed by aconitate hydratase A / 2-methylisocitrate dehydratase: acnA.
4. Isocitrate <=> Glyoxylate. Isocitrate <=> Succinate + Glyoxylate (R00479, EC 4.1.3.1). Catalysed by isocitrate/methylisocitrate lyase: aceA (FGU64_16900).
5. Acetyl-CoA + Glyoxylate <=> (S)-Malate. (S)-Malate + CoA <=> Acetyl-CoA + H2O + Glyoxylate (R00472, EC 2.3.3.9). Catalysed by malate synthase: FGU64_21790.
6. (S)-Malate <=> Oxaloacetate. (S)-Malate + NAD+ <=> Oxaloacetate + NADH + H+ (R00342, EC 1.1.1.37). Catalysed by malate dehydrogenase: mdh (FGU64_14020).

Threonine biosynthesis, aspartate => homoserine => threonine (module M00018, complete in this genome):
1. L-Aspartate <=> 4-Phospho-L-aspartate. ATP + L-Aspartate <=> ADP + 4-Phospho-L-aspartate (R00480, EC 2.7.2.4). Catalysed by aspartate kinase: FGU64_11660.
2. 4-Phospho-L-aspartate <=> L-Aspartate 4-semialdehyde. L-Aspartate 4-semialdehyde + Orthophosphate + NADP+ <=> 4-Phospho-L-aspartate + NADPH + H+ (R02291, EC 1.2.1.11). Catalysed by aspartate-semialdehyde dehydrogenase: FGU64_12680.
3. L-Aspartate 4-semialdehyde <=> L-Homoserine. L-Homoserine + NAD+ <=> L-Aspartate 4-semialdehyde + NADH + H+ (R01773, EC 1.1.1.3). Catalysed by homoserine dehydrogenase: FGU64_02140. Alternatively: L-Homoserine + NADP+ <=> L-Aspartate 4-semialdehyde + NADPH + H+ (R01775, EC 1.1.1.3). Catalysed by homoserine dehydrogenase: FGU64_02140.
4. L-Homoserine <=> O-Phospho-L-homoserine. ATP + L-Homoserine <=> ADP + O-Phospho-L-homoserine (R01771, EC 2.7.1.39). Catalysed by homoserine kinase type II: FGU64_22360.
5. O-Phospho-L-homoserine <=> L-Threonine. O-Phospho-L-homoserine + H2O <=> L-Threonine + Orthophosphate (R01466, EC 4.2.3.1). Catalysed by threonine synthase: FGU64_22400.

Leucine biosynthesis, 2-oxoisovalerate => 2-oxoisocaproate (module M00432, complete in this genome):
1. 3-Methyl-2-oxobutanoic acid + Acetyl-CoA <=> alpha-Isopropylmalate. alpha-Isopropylmalate + CoA <=> Acetyl-CoA + 3-Methyl-2-oxobutanoic acid + H2O (R01213, EC 2.3.3.13). Catalysed by 2-isopropylmalate synthase: FGU64_00250, leuA (FGU64_07645).
2. alpha-Isopropylmalate <=> (2R,3S)-3-Isopropylmalate. alpha-Isopropylmalate <=> 2-Isopropylmaleate + H2O (R03968, EC 4.2.1.33). Catalysed by 3-isopropylmalate/(R)-2-methylmalate dehydratase large subunit: leuC (FGU64_13905); 3-isopropylmalate/(R)-2-methylmalate dehydratase small subunit: leuD (FGU64_14195). Then: (2R,3S)-3-Isopropylmalate <=> 2-Isopropylmaleate + H2O (R04001, EC 4.2.1.33). Catalysed by 3-isopropylmalate/(R)-2-methylmalate dehydratase large subunit: leuC; 3-isopropylmalate/(R)-2-methylmalate dehydratase small subunit: leuD.
3. (2R,3S)-3-Isopropylmalate => 4-Methyl-2-oxopentanoate. (2R,3S)-3-Isopropylmalate + NAD+ <=> (2S)-2-Isopropyl-3-oxosuccinate + NADH + H+ (R04426, EC 1.1.1.85). Catalysed by 3-isopropylmalate dehydrogenase: leuB (FGU64_12695). Then: 4-Methyl-2-oxopentanoate + CO2 <=> (2S)-2-Isopropyl-3-oxosuccinate (R01652). Non-enzymatic.

Tryptophan biosynthesis, chorismate => tryptophan (module M00023, complete in this genome):
1. Chorismate <=> Anthranilate. Reaction R00985 or R00986.
2. Anthranilate <=> N-(5-Phospho-D-ribosyl)anthranilate. N-(5-Phospho-D-ribosyl)anthranilate + Diphosphate <=> Anthranilate + 5-Phospho-alpha-D-ribose 1-diphosphate (R01073, EC 2.4.2.18). Catalysed by anthranilate phosphoribosyltransferase: trpD (FGU64_03820).
3. N-(5-Phospho-D-ribosyl)anthranilate <=> 1-(2-Carboxyphenylamino)-1-deoxy-D-ribulose 5-phosphate. Reaction R03509.
4. 1-(2-Carboxyphenylamino)-1-deoxy-D-ribulose 5-phosphate <=> Indoleglycerol phosphate. 1-(2-Carboxyphenylamino)-1-deoxy-D-ribulose 5-phosphate <=> Indoleglycerol phosphate + CO2 + H2O (R03508, EC 4.1.1.48). Catalysed by indole-3-glycerol phosphate synthase: trpC (FGU64_03825).
5. Indoleglycerol phosphate <=> L-Tryptophan. L-Serine + Indoleglycerol phosphate <=> L-Tryptophan + D-Glyceraldehyde 3-phosphate + H2O (R02722, EC 4.2.1.20). Catalysed by tryptophan synthase alpha chain: FGU64_15960; tryptophan synthase beta chain: trpB (FGU64_15955).

Cysteine biosynthesis, serine => cysteine (module M00021, complete in this genome):
1. L-Serine <=> O-Acetyl-L-serine. L-Serine + Acetyl-CoA <=> O-Acetyl-L-serine + CoA (R00586, EC 2.3.1.30). Catalysed by serine O-acetyltransferase: cysE (FGU64_01760).
2. O-Acetyl-L-serine + Hydrogen sulfide <=> L-Cysteine. O-Acetyl-L-serine + Hydrogen sulfide <=> L-Cysteine + Acetate (R00897, EC 2.5.1.47). Catalysed by cysteine synthase: FGU64_01250, FGU64_03310, cysK (FGU64_17685), FGU64_20835.

Riboflavin biosynthesis, plants and bacteria, GTP => riboflavin/FMN/FAD (module M00125, partly present):
1. GTP <=> 2,5-Diamino-6-(5-phospho-D-ribosylamino)pyrimidin-4(3H)-one. GTP + 4 H2O <=> Formate + 2,5-Diamino-6-(5-phospho-D-ribosylamino)pyrimidin-4(3H)-one + 2 Orthophosphate (R00425, EC 3.5.4.25). Catalysed by 3,4-dihydroxy 2-butanone 4-phosphate synthase / GTP cyclohydrolase II: ribB (FGU64_22250).
2. 2,5-Diamino-6-(5-phospho-D-ribosylamino)pyrimidin-4(3H)-one <=> 5-Amino-6-(5'-phosphoribosylamino)uracil. 2,5-Diamino-6-(5-phospho-D-ribosylamino)pyrimidin-4(3H)-one + H2O <=> 5-Amino-6-(5'-phosphoribosylamino)uracil + Ammonia (R03459, EC 3.5.4.26). Catalysed by diaminohydroxyphosphoribosylaminopyrimidine deaminase / 5-amino-6-(5-phosphoribosylamino)uracil reductase: ribD (FGU64_04925).
3. 5-Amino-6-(5'-phosphoribosylamino)uracil <=> 5-Amino-6-(5'-phospho-D-ribitylamino)uracil. 5-Amino-6-(5'-phospho-D-ribitylamino)uracil + NADP+ <=> 5-Amino-6-(5'-phosphoribosylamino)uracil + NADPH + H+ (R03458, EC 1.1.1.193). Catalysed by diaminohydroxyphosphoribosylaminopyrimidine deaminase / 5-amino-6-(5-phosphoribosylamino)uracil reductase: ribD.
4. 5-Amino-6-(5'-phospho-D-ribitylamino)uracil <=> 5-Amino-6-(1-D-ribitylamino)uracil. Reaction R07280.
5. New starting compound: D-Ribulose 5-phosphate <=> L-3,4-Dihydroxybutan-2-one 4-phosphate. D-Ribulose 5-phosphate <=> L-3,4-Dihydroxybutan-2-one 4-phosphate + Formate (R07281, EC 4.1.99.12). Catalysed by 3,4-dihydroxy 2-butanone 4-phosphate synthase / GTP cyclohydrolase II: ribB.
6. 5-Amino-6-(1-D-ribitylamino)uracil + L-3,4-Dihydroxybutan-2-one 4-phosphate <=> 6,7-Dimethyl-8-(D-ribityl)lumazine. 5-Amino-6-(1-D-ribitylamino)uracil + L-3,4-Dihydroxybutan-2-one 4-phosphate <=> 6,7-Dimethyl-8-(D-ribityl)lumazine + 2 H2O + Orthophosphate (R04457, EC 2.5.1.78). Catalysed by 6,7-dimethyl-8-ribityllumazine synthase: FGU64_01645, FGU64_04905.
7. 6,7-Dimethyl-8-(D-ribityl)lumazine <=> Riboflavin. 2 6,7-Dimethyl-8-(D-ribityl)lumazine <=> Riboflavin + 5-Amino-6-(1-D-ribitylamino)uracil (R00066, EC 2.5.1.9). Catalysed by riboflavin synthase: FGU64_04920.
8. Riboflavin <=> FMN. ATP + Riboflavin <=> ADP + FMN (R00549, EC 2.7.1.26). Catalysed by riboflavin kinase / FMN adenylyltransferase: FGU64_02735.
9. FMN <=> FAD. ATP + FMN <=> Diphosphate + FAD (R00161, EC 2.7.7.2). Catalysed by riboflavin kinase / FMN adenylyltransferase: FGU64_02735.

Lysine biosynthesis, DAP aminotransferase pathway, aspartate => lysine (module M00527, partly present):
1. L-Aspartate <=> 4-Phospho-L-aspartate. Reaction R00480 (FGU64_11660), as in step 1 of module M00018.
2. 4-Phospho-L-aspartate <=> L-Aspartate 4-semialdehyde. Reaction R02291 (FGU64_12680), as in step 2 of module M00018.
3. L-Aspartate 4-semialdehyde <=> (2S,4S)-4-Hydroxy-2,3,4,5-tetrahydrodipicolinate. L-Aspartate 4-semialdehyde + Pyruvate <=> (2S,4S)-4-Hydroxy-2,3,4,5-tetrahydrodipicolinate + H2O (R10147, EC 4.3.3.7). Catalysed by 4-hydroxy-tetrahydrodipicolinate synthase: FGU64_00090, FGU64_09705, FGU64_15365, FGU64_17515, FGU64_18865.
4. (2S,4S)-4-Hydroxy-2,3,4,5-tetrahydrodipicolinate <=> 2,3,4,5-Tetrahydrodipicolinate. 2,3,4,5-Tetrahydrodipicolinate + NAD+ + H2O <=> (2S,4S)-4-Hydroxy-2,3,4,5-tetrahydrodipicolinate + NADH + H+ (R04198, EC 1.17.1.8). Catalysed by 4-hydroxy-tetrahydrodipicolinate reductase: FGU64_16400. Alternatively: 2,3,4,5-Tetrahydrodipicolinate + NADP+ + H2O <=> (2S,4S)-4-Hydroxy-2,3,4,5-tetrahydrodipicolinate + NADPH + H+ (R04199, EC 1.17.1.8). Catalysed by 4-hydroxy-tetrahydrodipicolinate reductase: FGU64_16400.
5. 2,3,4,5-Tetrahydrodipicolinate <=> LL-2,6-Diaminoheptanedioate. Reaction R07613.
6. LL-2,6-Diaminoheptanedioate <=> meso-2,6-Diaminoheptanedioate (R02735, EC 5.1.1.7). Catalysed by diaminopimelate epimerase: FGU64_14040, dapF (FGU64_17970).
7. meso-2,6-Diaminoheptanedioate <=> L-Lysine. meso-2,6-Diaminoheptanedioate <=> L-Lysine + CO2 (R00451, EC 4.1.1.20). Catalysed by diaminopimelate decarboxylase: lysA (FGU64_12330).

C5 isoprenoid biosynthesis, non-mevalonate pathway (module M00096, partly present):
1. D-Glyceraldehyde 3-phosphate + Pyruvate <=> 1-Deoxy-D-xylulose 5-phosphate. Pyruvate + D-Glyceraldehyde 3-phosphate <=> 1-Deoxy-D-xylulose 5-phosphate + CO2 (R05636, EC 2.2.1.7). Catalysed by 1-deoxy-D-xylulose-5-phosphate synthase: FGU64_22280.
2. 1-Deoxy-D-xylulose 5-phosphate <=> 2-C-Methyl-D-erythritol 4-phosphate. Reaction R05688.
3. 2-C-Methyl-D-erythritol 4-phosphate <=> 4-(Cytidine 5'-diphospho)-2-C-methyl-D-erythritol. 2-C-Methyl-D-erythritol 4-phosphate + CTP <=> 4-(Cytidine 5'-diphospho)-2-C-methyl-D-erythritol + Diphosphate (R05633, EC 2.7.7.60). Catalysed by 2-C-methyl-D-erythritol 4-phosphate cytidylyltransferase / 2-C-methyl-D-erythritol 2,4-cyclodiphosphate synthase: FGU64_03705.
4. 4-(Cytidine 5'-diphospho)-2-C-methyl-D-erythritol <=> 2-Phospho-4-(cytidine 5'-diphospho)-2-C-methyl-D-erythritol. 4-(Cytidine 5'-diphospho)-2-C-methyl-D-erythritol + ATP <=> 2-Phospho-4-(cytidine 5'-diphospho)-2-C-methyl-D-erythritol + ADP (R05634, EC 2.7.1.148). Catalysed by 4-diphosphocytidyl-2-C-methyl-D-erythritol kinase: FGU64_22090.
5. 2-Phospho-4-(cytidine 5'-diphospho)-2-C-methyl-D-erythritol <=> 2-C-Methyl-D-erythritol 2,4-cyclodiphosphate. 2-Phospho-4-(cytidine 5'-diphospho)-2-C-methyl-D-erythritol <=> 2-C-Methyl-D-erythritol 2,4-cyclodiphosphate + CMP (R05637, EC 4.6.1.12). Catalysed by 2-C-methyl-D-erythritol 4-phosphate cytidylyltransferase / 2-C-methyl-D-erythritol 2,4-cyclodiphosphate synthase: FGU64_03705.
6. 2-C-Methyl-D-erythritol 2,4-cyclodiphosphate <=> 1-Hydroxy-2-methyl-2-butenyl 4-diphosphate. 2-C-Methyl-D-erythritol 2,4-cyclodiphosphate + 2 Reduced ferredoxin <=> 1-Hydroxy-2-methyl-2-butenyl 4-diphosphate + H2O + 2 Oxidized ferredoxin (R08689, EC 1.17.7.1). Catalysed by (E)-4-hydroxy-3-methylbut-2-enyl-diphosphate synthase: ispG (FGU64_13000). Alternatively: 1-Hydroxy-2-methyl-2-butenyl 4-diphosphate + H2O + Oxidized flavodoxin <=> 2-C-Methyl-D-erythritol 2,4-cyclodiphosphate + Reduced flavodoxin (R10859, EC 1.17.7.3). Catalysed by (E)-4-hydroxy-3-methylbut-2-enyl-diphosphate synthase: ispG.
7. 1-Hydroxy-2-methyl-2-butenyl 4-diphosphate <=> Isopentenyl diphosphate. 1-Hydroxy-2-methyl-2-butenyl 4-diphosphate + 2 Reduced ferredoxin + 2 H+ <=> Isopentenyl diphosphate + 2 Oxidized ferredoxin + H2O (R05884, EC 1.17.7.4). Catalysed by 4-hydroxy-3-methylbut-2-en-1-yl diphosphate reductase: ispH (FGU64_22355).
8. Isopentenyl diphosphate <=> Dimethylallyl diphosphate. Reaction R01123.

Siroheme biosynthesis, glutamyl-tRNA => siroheme (module M00846, partly present):
1. L-Glutamyl-tRNA(Glu) <=> (S)-4-Amino-5-oxopentanoate. Reaction R04109.
2. (S)-4-Amino-5-oxopentanoate <=> 5-Aminolevulinate. Reaction R02272.
3. 5-Aminolevulinate <=> Porphobilinogen. 2 5-Aminolevulinate <=> Porphobilinogen + 2 H2O (R00036, EC 4.2.1.24). Catalysed by porphobilinogen synthase: hemB (FGU64_04960).
4. Porphobilinogen <=> Hydroxymethylbilane. 4 Porphobilinogen + H2O <=> Hydroxymethylbilane + 4 Ammonia (R00084, EC 2.5.1.61). Catalysed by hydroxymethylbilane synthase: hemC (FGU64_12565).
5. Hydroxymethylbilane <=> Uroporphyrinogen III. Reaction R03165.
6. Uroporphyrinogen III <=> Precorrin 2. 2 S-Adenosyl-L-methionine + Uroporphyrinogen III <=> 2 S-Adenosyl-L-homocysteine + Precorrin 2 (R03194, EC 2.1.1.107). Catalysed by uroporphyrin-III C-methyltransferase / precorrin-2 dehydrogenase / sirohydrochlorin ferrochelatase: cobA (FGU64_11080); uroporphyrin-III C-methyltransferase: cobA (FGU64_05730).
7. Precorrin 2 <=> Sirohydrochlorin. Precorrin 2 + NAD+ <=> Sirohydrochlorin + NADH + H+ (R03947, EC 1.3.1.76). Catalysed by uroporphyrin-III C-methyltransferase / precorrin-2 dehydrogenase / sirohydrochlorin ferrochelatase: cobA.
8. Sirohydrochlorin <=> Siroheme. Siroheme + 2 H+ <=> Fe2+ + Sirohydrochlorin (R02864, EC 4.99.1.4). Catalysed by uroporphyrin-III C-methyltransferase / precorrin-2 dehydrogenase / sirohydrochlorin ferrochelatase: cobA.

Heme biosynthesis, animals and fungi, glycine => heme (module M00868, partly present):
1. Glycine <=> 5-Aminolevulinate. Succinyl-CoA + Glycine <=> 5-Aminolevulinate + CoA + CO2 (R00830, EC 2.3.1.37). Catalysed by 5-aminolevulinate synthase: hemA (FGU64_20190).
2. 5-Aminolevulinate <=> Porphobilinogen. Reaction R00036 (hemB), as in step 3 of module M00846.
3. Porphobilinogen <=> Hydroxymethylbilane. Reaction R00084 (hemC), as in step 4 of module M00846.
4. Hydroxymethylbilane <=> Uroporphyrinogen III. Reaction R03165.
5. Uroporphyrinogen III <=> Coproporphyrinogen III. Reaction R03197.
6. Coproporphyrinogen III <=> Protoporphyrinogen IX. Coproporphyrinogen III + Oxygen <=> Protoporphyrinogen IX + 2 CO2 + 2 H2O (R03220, EC 1.3.3.3). Catalysed by coproporphyrinogen III oxidase: hemF (FGU64_07415).
7. Protoporphyrinogen IX <=> Protoporphyrin. Reaction R03222.
8. Protoporphyrin <=> Heme. Reaction R00310.

Ornithine-ammonia cycle (module M00978, partly present):
1. Ammonia <=> L-Glutamine. ATP + L-Glutamate + Ammonia <=> ADP + Orthophosphate + L-Glutamine (R00253, EC 6.3.1.2). Catalysed by glutamine synthetase: FGU64_09375, FGU64_19765.
2. L-Glutamine <=> Carbamoyl phosphate. 2 ATP + L-Glutamine + HCO3- + H2O <=> 2 ADP + Orthophosphate + L-Glutamate + Carbamoyl phosphate (R00575, EC 6.3.5.5). Catalysed by carbamoyl-phosphate synthase large subunit: carB (FGU64_06960); carbamoyl-phosphate synthase small subunit: carA (FGU64_06905).
3. Carbamoyl phosphate <=> L-Citrulline. Carbamoyl phosphate + L-Ornithine <=> Orthophosphate + L-Citrulline (R01398, EC 2.1.3.3). Catalysed by ornithine carbamoyltransferase: argF (FGU64_18385).
4. L-Citrulline <=> N-(L-Arginino)succinate. Reaction R01954.
5. N-(L-Arginino)succinate <=> L-Arginine. N-(L-Arginino)succinate <=> Fumarate + L-Arginine (R01086, EC 4.3.2.1). Catalysed by argininosuccinate lyase: argH (FGU64_12320).
6. L-Arginine <=> CO2 + Ammonia. Reaction R13308.

Trehalose biosynthesis, D-glucose-1P => trehalose (module M00565, partly present):
1. D-Glucose 1-phosphate <=> ADP-glucose. ATP + D-Glucose 1-phosphate <=> Diphosphate + ADP-glucose (R00948, EC 2.7.7.27). Catalysed by glucose-1-phosphate adenylyltransferase: glgC (FGU64_22660).
2. ADP-glucose <=> Amylose. ADP-glucose + Amylose <=> ADP + Amylose (R02421, EC 2.4.1.21). Catalysed by starch synthase: glgA (FGU64_22665).
3. Amylose <=> Starch (R02110, EC 2.4.1.18). Catalysed by 1,4-alpha-glucan branching enzyme: glgB (FGU64_22655).
4. Starch <=> Maltodextrin. Reaction R11261.
5. Maltodextrin <=> 1-alpha-D-[(1->4)-alpha-D-Glucosyl](n-1)-alpha-D-glucopyranoside. Reaction R01824.
6. 1-alpha-D-[(1->4)-alpha-D-Glucosyl](n-1)-alpha-D-glucopyranoside <=> alpha,alpha-Trehalose. Reaction R11256.

C10-C20 isoprenoid biosynthesis, bacteria (module M00364, partly present):
1. Dimethylallyl diphosphate + Isopentenyl diphosphate <=> Geranyl diphosphate. Dimethylallyl diphosphate + Isopentenyl diphosphate <=> Diphosphate + Geranyl diphosphate (R01658, EC 2.5.1.1). Catalysed by farnesyl diphosphate synthase: FGU64_14215.
2. Geranyl diphosphate + Isopentenyl diphosphate <=> trans,trans-Farnesyl diphosphate. Geranyl diphosphate + Isopentenyl diphosphate <=> Diphosphate + trans,trans-Farnesyl diphosphate (R02003, EC 2.5.1.10). Catalysed by farnesyl diphosphate synthase: FGU64_14215.
3. trans,trans-Farnesyl diphosphate + Isopentenyl diphosphate <=> Geranylgeranyl diphosphate. Reaction R02061.

Further reactions:
- Geranylgeranyl diphosphate <=> Prephytoene diphosphate. 2 Geranylgeranyl diphosphate <=> Diphosphate + Prephytoene diphosphate (R02065, EC 2.5.1.32). Catalysed by 15-cis-phytoene synthase: FGU64_01090.
- Prephytoene diphosphate <=> 15-cis-Phytoene. Prephytoene diphosphate <=> Diphosphate + 15-cis-Phytoene (R04218, EC 2.5.1.32). Catalysed by 15-cis-phytoene synthase: FGU64_01090.
- Acetyl-CoA <=> Acetoacetyl-CoA. 2 Acetyl-CoA <=> CoA + Acetoacetyl-CoA (R00238, EC 2.3.1.9). Catalysed by acetyl-CoA C-acetyltransferase: FGU64_13575, FGU64_18125, FGU64_18240, FGU64_20620, FGU64_22775.
- Glycolate + Oxygen <=> Glyoxylate + Hydrogen peroxide (R00475, EC 1.1.3.15). Catalysed by glycolate dehydrogenase FAD-binding subunit: FGU64_20710; glycolate dehydrogenase iron-sulfur subunit: glcF (FGU64_20705).
- Glycine <=> L-Serine. 5,10-Methylenetetrahydrofolate + Glycine + H2O <=> Tetrahydrofolate + L-Serine (R00945, EC 2.1.2.1). Catalysed by glycine hydroxymethyltransferase: FGU64_04935.
- Hydroxypyruvate <=> D-Glycerate. D-Glycerate + NAD+ <=> Hydroxypyruvate + NADH + H+ (R01388, EC 1.1.1.81). Catalysed by glyoxylate/hydroxypyruvate reductase: FGU64_20335.
- Hydroxypyruvate <=> D-Glycerate. D-Glycerate + NADP+ <=> Hydroxypyruvate + NADPH + H+ (R01392, EC 1.1.1.79, 1.1.1.81). Catalysed by glyoxylate/hydroxypyruvate reductase: FGU64_20335.
- Glycine <=> Ammonia. Glycine + Tetrahydrofolate + NAD+ <=> 5,10-Methylenetetrahydrofolate + Ammonia + CO2 + NADH + H+ (R01221, EC 1.4.1.27). Catalysed by glycine cleavage system P protein (glycine dehydrogenase): gcvP (FGU64_02245); dihydrolipoyl dehydrogenase: lpdA (FGU64_03730), lpdA (FGU64_13085), FGU64_13980; glycine cleavage system T protein (aminomethyltransferase): gcvT (FGU64_02255), FGU64_12595; glycine cleavage system H protein: gcvH (FGU64_02250).
- Demethylmenaquinol <=> Menaquinol. Demethylmenaquinol + S-Adenosyl-L-methionine <=> Menaquinol + S-Adenosyl-L-homocysteine (R09736, EC 2.1.1.163). Catalysed by demethylmenaquinone methyltransferase / 2-methoxy-6-polyprenyl-1,4-benzoquinol methylase: ubiE (FGU64_09515).
- 4-Hydroxybenzoate + all-trans-Polyprenyl diphosphate <=> 4-Hydroxy-3-polyprenylbenzoate. all-trans-Polyprenyl diphosphate + 4-Hydroxybenzoate <=> 4-Hydroxy-3-polyprenylbenzoate + Diphosphate (R05000, EC 2.5.1.39). Catalysed by 4-hydroxybenzoate polyprenyltransferase: FGU64_22175.
- 2-Polyprenyl-6-hydroxyphenol <=> 2-Polyprenyl-6-methoxyphenol. 2-Polyprenyl-6-hydroxyphenol + S-Adenosyl-L-methionine <=> 2-Polyprenyl-6-methoxyphenol + S-Adenosyl-L-homocysteine (R08769, EC 2.1.1.222). Catalysed by 2-polyprenyl-6-hydroxyphenyl methylase / 3-demethylubiquinone-9 3-methyltransferase: ubiG (FGU64_11665).
- 2-Methoxy-6-all-trans-polyprenyl-1,4-benzoquinol <=> 5-Methoxy-2-methyl-3-(all-trans-polyprenyl)benzene-1,4-diol. S-Adenosyl-L-methionine + 2-Methoxy-6-all-trans-polyprenyl-1,4-benzoquinol <=> S-Adenosyl-L-homocysteine + 5-Methoxy-2-methyl-3-(all-trans-polyprenyl)benzene-1,4-diol (R09737, EC 2.1.1.201). Catalysed by demethylmenaquinone methyltransferase / 2-methoxy-6-polyprenyl-1,4-benzoquinol methylase: ubiE.
- 3-Demethylubiquinol <=> Ubiquinol. S-Adenosyl-L-methionine + 3-Demethylubiquinol <=> S-Adenosyl-L-homocysteine + Ubiquinol (R12657, EC 2.1.1.64). Catalysed by 2-polyprenyl-6-hydroxyphenyl methylase / 3-demethylubiquinone-9 3-methyltransferase: ubiG.
- D-Fructose 6-phosphate <=> D-Mannose 6-phosphate. D-Mannose 6-phosphate <=> D-Fructose 6-phosphate (R00772, EC 5.3.1.8). Catalysed by mannose-1-phosphate guanylyltransferase / mannose-6-phosphate isomerase: FGU64_22510.
- D-Mannose 6-phosphate <=> D-Mannose 1-phosphate (R01818, EC 5.4.2.8). Catalysed by phosphomannomutase / phosphoglucomutase: FGU64_15025, FGU64_22515.
- D-Mannose 1-phosphate <=> GDP-mannose. GTP + D-Mannose 1-phosphate <=> Diphosphate + GDP-mannose (R00885, EC 2.7.7.13). Catalysed by mannose-1-phosphate guanylyltransferase / mannose-6-phosphate isomerase: FGU64_22510.
- Anthranilate <=> Anthraniloyl-CoA. ATP + Anthranilate + CoA <=> AMP + Diphosphate + Anthraniloyl-CoA (R00982, EC 6.2.1.32). Catalysed by 2-aminobenzoate-CoA ligase: FGU64_16565.
- Indoleglycerol phosphate <=> Indole. Indoleglycerol phosphate <=> Indole + D-Glyceraldehyde 3-phosphate (R02340, EC 4.2.1.20). Catalysed by tryptophan synthase alpha chain: FGU64_15960; tryptophan synthase beta chain: trpB.
- 3-Dehydroquinate <=> 3-Dehydroshikimate. 3-Dehydroquinate <=> 3-Dehydroshikimate + H2O (R03084, EC 4.2.1.10). Catalysed by 3-dehydroquinate dehydratase II: aroQ (FGU64_01870).
- Shikimate 3-phosphate <=> 5-O-(1-Carboxyvinyl)-3-phosphoshikimate. Phosphoenolpyruvate + Shikimate 3-phosphate <=> Orthophosphate + 5-O-(1-Carboxyvinyl)-3-phosphoshikimate (R03460, EC 2.5.1.19). Catalysed by 3-phosphoshikimate 1-carboxyvinyltransferase: aroA (FGU64_14745).
- 5-O-(1-Carboxyvinyl)-3-phosphoshikimate <=> Chorismate. 5-O-(1-Carboxyvinyl)-3-phosphoshikimate <=> Chorismate + Orthophosphate (R01714, EC 4.2.3.5). Catalysed by chorismate synthase: aroC (FGU64_22245).
- L-Tryptophan <=> Tryptamine. L-Tryptophan <=> Tryptamine + CO2 (R00685, EC 4.1.1.105, 4.1.1.28). Catalysed by aromatic-L-amino-acid/L-tryptophan decarboxylase: FGU64_03595.
- 3-Methyl-2-oxobutanoic acid <=> 2-Dehydropantoate. 5,10-Methylenetetrahydrofolate + 3-Methyl-2-oxobutanoic acid + H2O <=> Tetrahydrofolate + 2-Dehydropantoate (R01226, EC 2.1.2.11). Catalysed by 3-methyl-2-oxobutanoate hydroxymethyltransferase: FGU64_10400.
- dTDP-4-oxo-6-deoxy-D-glucose <=> dTDP-4-dehydro-beta-L-rhamnose (R06514, EC 5.1.3.13). Catalysed by dTDP-4-dehydrorhamnose 3,5-epimerase: rfbC (FGU64_15220).
- Phenylpyruvate <=> L-Phenylalanine. L-Phenylalanine + 2-Oxoglutarate <=> Phenylpyruvate + L-Glutamate (R00694, EC 2.6.1.1, 2.6.1.9). Catalysed by aspartate aminotransferase: FGU64_07020, FGU64_10515, FGU64_10690; aspartate aminotransferase: FGU64_03655; histidinol-phosphate aminotransferase: FGU64_00055, FGU64_12400.
- L-Glutamate + L-Cysteine => gamma-L-Glutamyl-L-cysteine. ATP + L-Glutamate + L-Cysteine <=> ADP + Orthophosphate + gamma-L-Glutamyl-L-cysteine (R00894, EC 6.3.2.2). Catalysed by glutamate---cysteine ligase: FGU64_20680.
- trans,trans-Farnesyl diphosphate <=> di-trans,poly-cis-Undecaprenyl diphosphate. trans,trans-Farnesyl diphosphate + 8 Isopentenyl diphosphate <=> di-trans,poly-cis-Undecaprenyl diphosphate + 8 Diphosphate (R06447, EC 2.5.1.31). Catalysed by undecaprenyl diphosphate synthase: FGU64_03900.
- trans,trans-Farnesyl diphosphate <=> all-trans-Octaprenyl diphosphate. trans,trans-Farnesyl diphosphate + 5 Isopentenyl diphosphate <=> all-trans-Octaprenyl diphosphate + 5 Diphosphate (R09248, EC 2.5.1.90). Catalysed by octaprenyl-diphosphate synthase: FGU64_22120.
- Acyl-carrier protein + Malonyl-CoA <=> Malonyl-[acyl-carrier protein]. Malonyl-CoA + Acyl-carrier protein <=> CoA + Malonyl-[acyl-carrier protein] (R01626, EC 2.3.1.39). Catalysed by [acyl-carrier-protein] S-malonyltransferase: fabD (FGU64_02370).
- Acetyl-CoA <=> Malonyl-CoA. ATP + Acetyl-CoA + HCO3- <=> ADP + Orthophosphate + Malonyl-CoA (R00742, EC 6.4.1.2). Catalysed by acetyl-CoA carboxylase, biotin carboxylase subunit: accC (FGU64_01860); acetyl-CoA carboxylase carboxyl transferase subunit alpha: FGU64_12510; acetyl-CoA carboxylase carboxyl transferase subunit beta: FGU64_15965; acetyl-CoA carboxylase biotin carboxyl carrier protein: FGU64_01865; acetyl-CoA/propionyl-CoA/long-chain acyl-CoA carboxylase, biotin carboxylase, biotin carboxyl carrier protein: FGU64_19980.
- Acetaldehyde <=> Acetate. Acetaldehyde + NAD+ + H2O <=> Acetate + NADH + H+ (R00710, EC 1.2.1.3). Catalysed by aldehyde dehydrogenase (NAD+): FGU64_14955, FGU64_16945, FGU64_17010, FGU64_18155.
- Acetate <=> Acetyl-CoA. ATP + Acetate + CoA <=> AMP + Diphosphate + Acetyl-CoA (R00235, EC 6.2.1.1). Catalysed by acetyl-CoA synthetase: FGU64_11380, acs (FGU64_12805).
- cis-beta-D-Glucosyl-2-hydroxycinnamate <=> cis-2-Hydroxycinnamate. cis-beta-D-Glucosyl-2-hydroxycinnamate + H2O <=> cis-2-Hydroxycinnamate + D-Glucose (R04998, EC 3.2.1.21). Catalysed by beta-glucosidase: FGU64_15730.
